Peptidoglycan biosynthesis in Lacticaseibacillus casei 21/1
Subsystem of Lactobacillus casei 21/1 (Tjmoutinho/Lactobacillus), a genome-scale metabolic model of Lacticaseibacillus casei 21/1. It holds 7 reactions and 5 genes.
The model file names no subsystems; reactions are grouped by the subsystem or pathway that their identifiers have in BiGG, VMH, KEGG or MetaCyc, so a group may be only a fragment of its pathway.

1. UDP-N-acetylmuramoyl-L-alanyl-D-glutamate:L-lysine gamma-ligase (ADP-forming), EC 6.3.2.7
   ATP + L-Lysine + UDP-N-acetylmuramoyl-L-alanyl-D-glutamate ⇌ ADP + Phosphate + H+ + UDP-N-acetylmuramoyl-L-alanyl-D-glutamyl-L-lysine  (cytosol)
   Genes: 1051651_._3_._peg_._751

2. Undecaprenyl-diphosphate phosphohydrolase, EC 3.6.1.27
   H2O + Bactoprenyl diphosphate → Phosphate + 2 H+ + Undecaprenylphosphate  (cytosol)
   Genes: 1051651_._3_._peg_._903

3. UDPMurAc(oyl-L-Ala-D-gamma-Glu-L-Lys-D-Ala-D-Ala):undecaprenyl-phosphate phospho-N-acetylmuramoyl-pentapeptide-transferase, EC 2.7.8.13
   Undecaprenylphosphate + UDPMurAc(oyl-L-Ala-D-gamma-Glu-L-Lys-D-Ala-D-Ala) ⇌ UMP + MurAc(oyl-L-Ala-D-gamma-Glu-L-Lys-D-Ala-D-Ala)-diphospho- undecaprenol  (cytosol)
   Genes: 1051651_._3_._peg_._1311

4. UDP-N-acetylmuramoyl-L-alanyl-gamma-D-glutamyl-meso-2,6-diaminopimeloyl-D-alanyl-D-alanine:undecaprenyl-phosphate phospho-N-acetylmuramoyl-pentapeptide-transferase, EC 2.7.8.13
   Undecaprenylphosphate + UDP-N-acetylmuramoyl-L-alanyl-D-glutamyl-6-carboxy-L-lysyl-D-alanyl- D-alanine ⇌ UMP + Undecaprenyl-diphospho-N-acetylmuramoyl-L-alanyl-D-glutamyl-meso-2-6-diaminopimeloyl-D-alanyl-D-alanine  (cytosol)
   Genes: 1051651_._3_._peg_._1311

5. UDP-N-acetyl-D-glucosamine:undecaprenyl-diphospho-N-acetylmuramoyl-L-alanyl-gamma-D-glutamyl-meso-2,6-diaminopimeloyl-D-alanyl-D-alanine 4-beta-N-acetylglucosaminlytransferase, EC 2.4.1.227
   UDP-N-acetylglucosamine + Undecaprenyl-diphospho-N-acetylmuramoyl-L-alanyl-D-glutamyl-meso-2-6-diaminopimeloyl-D-alanyl-D-alanine ⇌ UDP + Undecaprenyl-diphospho-N-acetylmuramoyl--N-acetylglucosamine-L-ala-D-glu-meso-2-6-diaminopimeloyl-D-ala-D-ala  (cytosol)
   Genes: 1051651_._3_._peg_._1313

6. UDP-N-acetyl-D-glucosamine:N-acetyl-alpha-D-muramyl(oyl-L-Ala-gamma-D-Glu-L-Lys-D-Ala-D-Ala)-diphosphoundecaprenol 4-beta-N-acetylglucosaminlytransferase, EC 2.4.1.227
   UDP-N-acetylglucosamine + MurAc(oyl-L-Ala-D-gamma-Glu-L-Lys-D-Ala-D-Ala)-diphospho- undecaprenol ⇌ UDP + Undecaprenyl-diphospho-N-acetylmuramoyl-(N-acetylglucosamine)-L-alanyl-gamma-D-glutamyl-L-lysyl-D-alanyl-D-alanine  (cytosol)
   Genes: 1051651_._3_._peg_._1313

7. Undecaprenyl-diphospho-N-acetylmuramoyl-(N-acetylglucosamine)-L-alanyl-gamma-D-glutamyl-L-lysyl-D-alanyl-D-alanine:ammonia ligase (ADP-forming), EC 6.3.5.-
   ATP + NH3 + Undecaprenyl-diphospho-N-acetylmuramoyl-(N-acetylglucosamine)-L-alanyl-gamma-D-glutamyl-L-lysyl-D-alanyl-D-alanine → ADP + Phosphate + H+ + Undecaprenyl-diphospho-N-acetylmuramoyl-(N-acetylglucosamine)-L-alanyl-D-isoglutaminyl-L-lysyl-D-alanyl-D-alanine  (cytosol)
   Genes: 1051651_._3_._peg_._1665